A KEGG organism pathway
Organism: Mycobacterium tuberculosis variant microti (Prokaryotes > Bacteria > Actinomycetota > Mycobacterium) (part 2 of 2)
Derived from the reference map by orthology, which does not show that the pathway is active here.

[Further reactions]
Hydrogen sulfide + O-Acetyl-L-serine <=> Acetate + L-Cysteine. O-Acetyl-L-serine + Hydrogen sulfide <=> L-Cysteine + Acetate (R00897, EC 2.5.1.47). Catalysed by cysteine synthase: RN08_2589, RN08_4061.
L-Serine <=> 5,10-Methylenetetrahydromethanopterin. L-Serine + 5,6,7,8-Tetrahydromethanopterin <=> 5,10-Methylenetetrahydromethanopterin + Glycine + H2O (R09099, EC 2.1.2.1). Catalysed by glycine hydroxymethyltransferase: RN08_0083, RN08_1228.
2-Phospho-D-glycerate <=> 3-Phospho-D-glycerate (R01518, EC 5.4.2.11). Catalysed by 2,3-bisphosphoglycerate-dependent phosphoglycerate mutase: RN08_0543.
alpha-D-Glucose 6-phosphate <=> beta-D-Fructose 6-phosphate (R02740, EC 5.3.1.9). Catalysed by glucose-6-phosphate isomerase: RN08_1053.
S-(Hydroxymethyl)glutathione <=> S-Formylglutathione. S-(Hydroxymethyl)glutathione + NAD+ <=> S-Formylglutathione + NADH + H+ (R06983, EC 1.1.1.284). Catalysed by S-(hydroxymethyl)glutathione dehydrogenase / alcohol dehydrogenase: RN08_0850.
L-Aspartate 4-semialdehyde <=> (2S,4S)-4-Hydroxy-2,3,4,5-tetrahydrodipicolinate. L-Aspartate 4-semialdehyde + Pyruvate <=> (2S,4S)-4-Hydroxy-2,3,4,5-tetrahydrodipicolinate + H2O (R10147, EC 4.3.3.7). Catalysed by 4-hydroxy-tetrahydrodipicolinate synthase: RN08_3039.
3-Hydroxypimeloyl-CoA <=> 3-Oxopimeloyl-CoA. 3-Hydroxypimeloyl-CoA + NAD+ <=> 3-Oxopimeloyl-CoA + NADH + H+ (R05305, EC 1.1.1.35). Catalysed by 3-hydroxyacyl-CoA dehydrogenase / enoyl-CoA hydratase / 3-hydroxybutyryl-CoA epimerase: RN08_0956.
3-Oxopimeloyl-CoA <=> Glutaryl-CoA. 3-Oxopimeloyl-CoA + CoA <=> Glutaryl-CoA + Acetyl-CoA (R05586, EC 2.3.1.16). Catalysed by acetyl-CoA acyltransferase: RN08_3922, RN08_3932, RN08_3077.
Urea <=> HCO3- + Ammonia. Urea + 2 H2O <=> HCO3- + 2 Ammonia (R13420, EC 3.5.1.5). Catalysed by urease subunit alpha: RN08_2055; urease subunit beta: RN08_2054; urease subunit gamma: RN08_2053.
Ammonia <=> L-Glutamine. ATP + L-Glutamate + Ammonia <=> ADP + Orthophosphate + L-Glutamine (R00253, EC 6.3.1.2). Catalysed by glutamine synthetase: RN08_2084, RN08_2466, RN08_2468, RN08_3155.
Acrylic acid <=> Acrylamide. Acrylic acid + Ammonia <=> Acrylamide + H2O (R05551, EC 3.5.1.4). Catalysed by amidase: RN08_1412, RN08_2619, RN08_3182, RN08_3499, RN08_3723.
3'-Phosphoadenylyl sulfate <=> Adenylyl sulfate. 3'-Phosphoadenylyl sulfate + H2O <=> Adenylyl sulfate + Orthophosphate (R00508, EC 3.1.3.7). Catalysed by 3'(2'), 5'-bisphosphate nucleotidase: RN08_2362; bifunctional oligoribonuclease and PAP phosphatase NrnA: RN08_3129.
Sulfite <=> Sulfate. Sulfite + Oxygen + H2O <=> Sulfate + Hydrogen peroxide (R00533, EC 1.8.3.1). Catalysed by sulfite oxidase: RN08_1952.
O-Succinyl-L-homoserine + Hydrogen sulfide <=> L-Homocysteine + Succinate (R01288, EC 2.5.1.48, 2.5.1.-). Catalysed by cystathionine gamma-synthase: RN08_1210; O-succinylhomoserine sulfhydrylase: RN08_0438.
Hydrogen sulfide <=> Polysulfide. n Hydrogen sulfide + n Quinone <=> Polysulfide + n Hydroquinone (R10152, EC 1.8.5.4). Catalysed by sulfide:quinone oxidoreductase: RN08_0373.
Methanethiol <=> Dimethyl sulfide. S-Adenosyl-L-methionine + Methanethiol <=> S-Adenosyl-L-homocysteine + Dimethyl sulfide (R11546, EC 2.1.1.334). Catalysed by methanethiol S-methyltransferase: RN08_3574.
Thiosulfate <=> Sulfite. Thiosulfate + Cyanide ion <=> Sulfite + Thiocyanate (R01931, EC 2.8.1.1). Catalysed by thiosulfate/3-mercaptopyruvate sulfurtransferase: RN08_0911, RN08_2536, RN08_3433, RN08_3622.
D-Glucose 1-phosphate <=> UDP-glucose. UTP + D-Glucose 1-phosphate <=> Diphosphate + UDP-glucose (R00289, EC 2.7.7.9). Catalysed by UTP--glucose-1-phosphate uridylyltransferase: RN08_1109.
UDP-glucose <=> UDP-glucuronate. UDP-glucose + H2O + 2 NAD+ <=> UDP-glucuronate + 2 NADH + 2 H+ (R00286, EC 1.1.1.22). Catalysed by UDPglucose 6-dehydrogenase: RN08_0365.
O-Phospho-L-serine <=> L-Serine. O-Phospho-L-serine + H2O <=> L-Serine + Orthophosphate (R00582, EC 3.1.3.3). Catalysed by phosphoserine phosphatase: RN08_3353.
Ethanol <=> Acetaldehyde. Ethanol + NADP+ <=> Acetaldehyde + NADPH + H+ (R00746, EC 1.1.1.2). Catalysed by alcohol dehydrogenase (NADP+): RN08_3356.
Ethanol <=> Acetaldehyde. Ethanol + NAD+ <=> Acetaldehyde + NADH + H+ (R00754, EC 1.1.1.1). Catalysed by alcohol dehydrogenase: RN08_1717; S-(hydroxymethyl)glutathione dehydrogenase / alcohol dehydrogenase: RN08_0850; alcohol dehydrogenase, propanol-preferring: RN08_2067.
D-Fructose 1-phosphate <=> Glycerone phosphate. D-Fructose 1-phosphate <=> Glycerone phosphate + D-Glyceraldehyde (R02568, EC 4.1.2.13). Catalysed by fructose-bisphosphate aldolase, class II: RN08_0408.
beta-D-Glucose <=> beta-D-Glucose 6-phosphate. ATP + beta-D-Glucose <=> ADP + beta-D-Glucose 6-phosphate (R01600, EC 2.7.1.2). Catalysed by glucokinase: RN08_0725.
beta-D-Glucose <=> beta-D-Glucose 6-phosphate. Polyphosphate + beta-D-Glucose <=> Polyphosphate + beta-D-Glucose 6-phosphate (R02187, EC 2.7.1.63). Catalysed by polyphosphate glucokinase: RN08_2987.
alpha-D-Glucose <=> alpha-D-Glucose 6-phosphate. ATP + alpha-D-Glucose <=> ADP + alpha-D-Glucose 6-phosphate (R01786, EC 2.7.1.2). Catalysed by glucokinase: RN08_0725.
alpha-D-Glucose <=> alpha-D-Glucose 6-phosphate. Polyphosphate + alpha-D-Glucose <=> Polyphosphate + alpha-D-Glucose 6-phosphate (R02189, EC 2.7.1.63). Catalysed by polyphosphate glucokinase: RN08_2987.
D-Glucose 1-phosphate <=> alpha-D-Glucose 6-phosphate (R00959, EC 5.4.2.2). Catalysed by phosphoglucomutase: RN08_3379.
Butanal <=> Butanoyl-CoA. Butanal + CoA + NAD+ <=> Butanoyl-CoA + NADH + H+ (R01172, EC 1.2.1.10). Catalysed by acetaldehyde dehydrogenase: RN08_3911.
Benzoyl phosphate <=> Benzoate. Benzoyl phosphate + H2O <=> Benzoate + Orthophosphate (R01421, EC 3.6.1.7). Catalysed by acylphosphatase: RN08_3220.
Cholesterol <=> Cholest-4-en-3-one. Cholesterol + Oxygen <=> Cholest-4-en-3-one + Hydrogen peroxide (R01459, EC 1.1.3.6). Catalysed by cholesterol oxidase: RN08_3762.
Cholest-4-en-3-one <=> Delta4-Dafachronic acid. Cholest-4-en-3-one + 6 Reduced ferredoxin + 6 H+ + 3 Oxygen <=> Delta4-Dafachronic acid + 6 Oxidized ferredoxin + 4 H2O (R11357, EC 1.14.15.29). Catalysed by cholest-4-en-3-one 26-monooxygenase: RN08_3921.
Delta4-Dafachronic acid <=> (25S)-3-Oxocholest-4-en-26-oyl-CoA. ATP + Delta4-Dafachronic acid + CoA <=> AMP + Diphosphate + (25S)-3-Oxocholest-4-en-26-oyl-CoA (R10770, EC 6.2.1.42). Catalysed by 3-oxocholest-4-en-26-oate---CoA ligase: RN08_3889.
(25S)-3-Oxocholest-4-en-26-oyl-CoA <=> 3-Oxocholest-4,24-dien-26-oyl-CoA. (25S)-3-Oxocholest-4-en-26-oyl-CoA + Acceptor <=> 3-Oxocholest-4,24-dien-26-oyl-CoA + Reduced acceptor (R13463, EC 1.3.99.-). Catalysed by 3-oxocholest-4-en-26-oyl-CoA dehydrogenase alpha subunit: RN08_3862; 3-oxocholest-4-en-26-oyl-CoA dehydrogenase beta subunit: RN08_3863.
Cholest-4-en-3-one <=> (25R)-3-Oxocholest-4-en-26-oate. Cholest-4-en-3-one + 6 Reduced [2Fe-2S] ferredoxin + 3 Oxygen <=> (25R)-3-Oxocholest-4-en-26-oate + 6 Oxidized [2Fe-2S] ferredoxin + 4 H2O (R11361, EC 1.14.15.28). Catalysed by cholest-4-en-3-one 26-monooxygenase: RN08_3892, RN08_3893.
(25R)-3-Oxocholest-4-en-26-oate <=> (25R)-3-Oxocholest-4-en-26-oyl-CoA. (25R)-3-Oxocholest-4-en-26-oate + ATP + CoA <=> (25R)-3-Oxocholest-4-en-26-oyl-CoA + AMP + Diphosphate (R13461, EC 6.2.1.42). Catalysed by 3-oxocholest-4-en-26-oate---CoA ligase: RN08_3889.
Pyridoxamine <=> Pyridoxal. Pyridoxamine + H2O + Oxygen <=> Pyridoxal + Ammonia + Hydrogen peroxide (R01710, EC 1.4.3.5). Catalysed by pyridoxamine 5'-phosphate oxidase: RN08_2888.
Pyridoxine <=> Pyridoxal. Pyridoxine + Oxygen <=> Pyridoxal + Hydrogen peroxide (R01711, EC 1.4.3.5). Catalysed by pyridoxamine 5'-phosphate oxidase: RN08_2888.
L-Homoserine <=> O-Phospho-L-homoserine. ATP + L-Homoserine <=> ADP + O-Phospho-L-homoserine (R01771, EC 2.7.1.39). Catalysed by homoserine kinase: RN08_1451.
O-Phospho-L-homoserine <=> L-Threonine. O-Phospho-L-homoserine + H2O <=> L-Threonine + Orthophosphate (R01466, EC 4.2.3.1). Catalysed by threonine synthase: RN08_1449.
L-Homoserine <=> L-Aspartate 4-semialdehyde. L-Homoserine + NAD+ <=> L-Aspartate 4-semialdehyde + NADH + H+ (R01773, EC 1.1.1.3). Catalysed by homoserine dehydrogenase: RN08_1448.
L-Homoserine <=> L-Aspartate 4-semialdehyde. L-Homoserine + NADP+ <=> L-Aspartate 4-semialdehyde + NADPH + H+ (R01775, EC 1.1.1.3). Catalysed by homoserine dehydrogenase: RN08_1448.
L-Homoserine <=> O-Succinyl-L-homoserine. Succinyl-CoA + L-Homoserine <=> CoA + O-Succinyl-L-homoserine (R01777, EC 2.3.1.46). Catalysed by homoserine O-acetyltransferase/O-succinyltransferase: RN08_3690.
Androstenedione <=> Androsta-1,4-diene-3,17-dione. Androstenedione + Acceptor <=> Androsta-1,4-diene-3,17-dione + Reduced acceptor (R09884, EC 1.3.99.4). Catalysed by 3-oxosteroid 1-dehydrogenase: RN08_3913.
Androsta-1,4-diene-3,17-dione <=> 9alpha-Hydroxyandrosta-1,4-diene-3,17-dione. Androsta-1,4-diene-3,17-dione + 2 Reduced ferredoxin + 2 H+ + Oxygen <=> 9alpha-Hydroxyandrosta-1,4-diene-3,17-dione + 2 Oxidized ferredoxin + H2O (R09860, EC 1.14.15.30). Catalysed by 3-ketosteroid 9alpha-monooxygenase subunit A: RN08_3901; 3-ketosteroid 9alpha-monooxygenase subunit B: RN08_3948.
3-Hydroxy-9,10-secoandrosta-1,3,5(10)-triene-9,17-dione <=> 3,4-Dihydroxy-9,10-secoandrosta-1,3,5(10)-triene-9,17-dione. 3-Hydroxy-9,10-secoandrosta-1,3,5(10)-triene-9,17-dione + Reduced FMN + Oxygen <=> 3,4-Dihydroxy-9,10-secoandrosta-1,3,5(10)-triene-9,17-dione + FMN + H2O (R09819, EC 1.14.14.12). Catalysed by 3-hydroxy-9,10-secoandrosta-1,3,5(10)-triene-9,17-dione monooxygenase: RN08_3947.
3,4-Dihydroxy-9,10-secoandrosta-1,3,5(10)-triene-9,17-dione <=> 3-Hydroxy-5,9,17-trioxo-4,5:9,10-disecoandrosta-1(10),2-dien-4-oate. 3,4-Dihydroxy-9,10-secoandrosta-1,3,5(10)-triene-9,17-dione + Oxygen <=> 3-Hydroxy-5,9,17-trioxo-4,5:9,10-disecoandrosta-1(10),2-dien-4-oate (R04597, EC 1.13.11.25). Catalysed by 3,4-dihydroxy-9,10-secoandrosta-1,3,5(10)-triene-9,17-dione 4,5-dioxygenase: RN08_3945.
Links 3-Hydroxy-5,9,17-trioxo-4,5:9,10-disecoandrosta-1(10),2-dien-4-oate and 3-[(3aS,4S,7aS)-7a-Methyl-1,5-dioxo-octahydro-1H-inden-4-yl]propanoate. 3-Hydroxy-5,9,17-trioxo-4,5:9,10-disecoandrosta-1(10),2-dien-4-oate + H2O <=> 3-[(3aS,4S,7aS)-7a-Methyl-1,5-dioxo-octahydro-1H-inden-4-yl]propanoate + (2Z,4Z)-2-Hydroxyhexa-2,4-dienoate (R09883, EC 3.7.1.17). Catalysed by 4,5:9,10-diseco-3-hydroxy-5,9,17-trioxoandrosta-1(10),2-diene-4-oate hydrolase: RN08_3946.
3-[(3aS,4S,7aS)-7a-Methyl-1,5-dioxo-octahydro-1H-inden-4-yl]propanoate <=> 3-[(3aS,4S,7aS)-7a-Methyl-1,5-dioxo-octahydro-1H-inden-4-yl]propanoyl-CoA. ATP + 3-[(3aS,4S,7aS)-7a-Methyl-1,5-dioxo-octahydro-1H-inden-4-yl]propanoate + CoA <=> AMP + Diphosphate + 3-[(3aS,4S,7aS)-7a-Methyl-1,5-dioxo-octahydro-1H-inden-4-yl]propanoyl-CoA (R10769, EC 6.2.1.41). Catalysed by HIP---CoA ligase: RN08_3938.
3-[(3aS,4S,7aS)-7a-Methyl-1,5-dioxo-octahydro-1H-inden-4-yl]propanoyl-CoA <=> 3-[(3aS,4S,5R,7aS)-5-Hydroxy-7a-methyl-1-oxooctahydro-1H-inden-4-yl]propanoyl-CoA (R13475, EC 1.1.-.-). Catalysed by hydroxylacyl dehydrogenase: RN08_3935.
N-Succinyl-LL-2,6-diaminoheptanedioate <=> LL-2,6-Diaminoheptanedioate. N-Succinyl-LL-2,6-diaminoheptanedioate + H2O <=> Succinate + LL-2,6-Diaminoheptanedioate (R02734, EC 3.5.1.18). Catalysed by succinyl-diaminopimelate desuccinylase: RN08_1345.
LL-2,6-Diaminoheptanedioate <=> meso-2,6-Diaminoheptanedioate (R02735, EC 5.1.1.7). Catalysed by diaminopimelate epimerase: RN08_3011.
meso-2,6-Diaminoheptanedioate <=> L-Lysine. meso-2,6-Diaminoheptanedioate <=> L-Lysine + CO2 (R00451, EC 4.1.1.20). Catalysed by diaminopimelate decarboxylase: RN08_1447.
L-Fuculose 1-phosphate <=> (S)-Lactaldehyde + Glycerone phosphate. L-Fuculose 1-phosphate <=> Glycerone phosphate + (S)-Lactaldehyde (R02262, EC 4.1.2.17). Catalysed by L-fuculose-phosphate aldolase: RN08_0808.
2-Carboxy-2,5-dihydro-5-oxofuran-2-acetate <=> 2-Oxo-2,3-dihydrofuran-5-acetate. 2-Carboxy-2,5-dihydro-5-oxofuran-2-acetate <=> 2-Oxo-2,3-dihydrofuran-5-acetate + CO2 (R03470, EC 4.1.1.44). Catalysed by 4-carboxymuconolactone decarboxylase: RN08_0860.
D-Allose 6-phosphate <=> D-Allulose 6-phosphate (R09030, EC 5.3.1.6). Catalysed by ribose 5-phosphate isomerase B: RN08_2731.
7-Methyl-3-oxo-6-octenoyl-CoA <=> 5-Methylhex-4-enoyl-CoA + Acetyl-CoA. 7-Methyl-3-oxo-6-octenoyl-CoA + CoA <=> 5-Methylhex-4-enoyl-CoA + Acetyl-CoA (R08091, EC 2.3.1.16). Catalysed by acetyl-CoA acyltransferase: RN08_3922, RN08_3932, RN08_3077.
(2E)-5-Methylhexa-2,4-dienoyl-CoA <=> 3-Hydroxy-5-methylhex-4-enoyl-CoA. (2E)-5-Methylhexa-2,4-dienoyl-CoA + H2O <=> 3-Hydroxy-5-methylhex-4-enoyl-CoA (R08093, EC 4.2.1.17). Catalysed by enoyl-CoA hydratase: RN08_1202, RN08_1647, RN08_2751, RN08_3350; 3-hydroxyacyl-CoA dehydrogenase / enoyl-CoA hydratase / 3-hydroxybutyryl-CoA epimerase: RN08_0956.
3-Hydroxy-5-methylhex-4-enoyl-CoA <=> 5-Methyl-3-oxo-4-hexenoyl-CoA. 3-Hydroxy-5-methylhex-4-enoyl-CoA + NAD+ <=> 5-Methyl-3-oxo-4-hexenoyl-CoA + NADH + H+ (R08094, EC 1.1.1.35). Catalysed by 3-hydroxyacyl-CoA dehydrogenase / enoyl-CoA hydratase / 3-hydroxybutyryl-CoA epimerase: RN08_0956.
5-Methyl-3-oxo-4-hexenoyl-CoA <=> 3-Methylcrotonyl-CoA. 5-Methyl-3-oxo-4-hexenoyl-CoA + CoA <=> 3-Methylcrotonyl-CoA + Acetyl-CoA (R08095, EC 2.3.1.16). Catalysed by acetyl-CoA acyltransferase: RN08_3922, RN08_3932, RN08_3077.
O-Phospho-L-serine <=> 3-Phosphonooxypyruvate. O-Phospho-L-serine + 2-Oxoglutarate <=> 3-Phosphonooxypyruvate + L-Glutamate (R04173, EC 2.6.1.52). Catalysed by phosphoserine aminotransferase: RN08_0982.
2,3,4,5-Tetrahydrodipicolinate <=> (2S,4S)-4-Hydroxy-2,3,4,5-tetrahydrodipicolinate. 2,3,4,5-Tetrahydrodipicolinate + NAD+ + H2O <=> (2S,4S)-4-Hydroxy-2,3,4,5-tetrahydrodipicolinate + NADH + H+ (R04198, EC 1.17.1.8). Catalysed by 4-hydroxy-tetrahydrodipicolinate reductase: RN08_3059.
2,3,4,5-Tetrahydrodipicolinate <=> (2S,4S)-4-Hydroxy-2,3,4,5-tetrahydrodipicolinate. 2,3,4,5-Tetrahydrodipicolinate + NADP+ + H2O <=> (2S,4S)-4-Hydroxy-2,3,4,5-tetrahydrodipicolinate + NADPH + H+ (R04199, EC 1.17.1.8). Catalysed by 4-hydroxy-tetrahydrodipicolinate reductase: RN08_3059.
Protoanemonin <=> cis-Acetylacrylate. Protoanemonin + H2O <=> cis-Acetylacrylate (R05510, EC 3.1.1.45). Catalysed by carboxymethylenebutenolidase: RN08_2277.
2,3,4,5-Tetrahydrodipicolinate <=> N-Succinyl-2-L-amino-6-oxoheptanedioate. Succinyl-CoA + 2,3,4,5-Tetrahydrodipicolinate + H2O <=> CoA + N-Succinyl-2-L-amino-6-oxoheptanedioate (R04365, EC 2.3.1.117). Catalysed by 2,3,4,5-tetrahydropyridine-2,6-dicarboxylate N-succinyltransferase: RN08_1344.
N-Succinyl-LL-2,6-diaminoheptanedioate <=> N-Succinyl-2-L-amino-6-oxoheptanedioate. N-Succinyl-LL-2,6-diaminoheptanedioate + 2-Oxoglutarate <=> N-Succinyl-2-L-amino-6-oxoheptanedioate + L-Glutamate (R04475, EC 2.6.1.17). Catalysed by acetylornithine/N-succinyldiaminopimelate aminotransferase: RN08_1834; N-succinyldiaminopimelate aminotransferase: RN08_0954.
cis-4-Carboxymethylenebut-2-en-4-olide <=> 2-Maleylacetate. cis-4-Carboxymethylenebut-2-en-4-olide + H2O <=> 2-Maleylacetate (R03893, EC 3.1.1.45). Catalysed by carboxymethylenebutenolidase: RN08_2277.
1,2-Dichloroethane <=> 2-Chloroethanol. 1,2-Dichloroethane + H2O <=> 2-Chloroethanol + Hydrochloric acid (R05284, EC 3.8.1.5). Catalysed by haloalkane dehalogenase: RN08_2037, RN08_2540, RN08_2858.
Chloroacetaldehyde <=> Chloroacetic acid. Chloroacetaldehyde + NAD+ + H2O <=> Chloroacetic acid + NADH + H+ (R05286, EC 1.2.1.3). Catalysed by aldehyde dehydrogenase (NAD+): RN08_0168, RN08_0253, RN08_0857.
trans-1,3-Dichloropropene <=> trans-3-Chloro-2-propene-1-ol. trans-1,3-Dichloropropene + H2O <=> trans-3-Chloro-2-propene-1-ol + Hydrochloric acid (R05367, EC 3.8.1.5). Catalysed by haloalkane dehalogenase: RN08_2037, RN08_2540, RN08_2858.
trans-3-Chloro-2-propene-1-ol <=> trans-3-Chloroallyl aldehyde. trans-3-Chloro-2-propene-1-ol + NAD+ <=> trans-3-Chloroallyl aldehyde + NADH + H+ (R05233, EC 1.1.1.1). Catalysed by alcohol dehydrogenase: RN08_1717; S-(hydroxymethyl)glutathione dehydrogenase / alcohol dehydrogenase: RN08_0850; alcohol dehydrogenase, propanol-preferring: RN08_2067.
trans-3-Chloroallyl aldehyde <=> trans-3-Chloroacrylic acid. trans-3-Chloroallyl aldehyde + H2O <=> trans-3-Chloroacrylic acid + 2 H+ (R05237, EC 1.2.1.3). Catalysed by aldehyde dehydrogenase (NAD+): RN08_0168, RN08_0253, RN08_0857.
cis-1,3-Dichloropropene <=> cis-3-Chloro-2-propene-1-ol. cis-1,3-Dichloropropene + H2O <=> cis-3-Chloro-2-propene-1-ol + Hydrochloric acid (R05368, EC 3.8.1.5). Catalysed by haloalkane dehalogenase: RN08_2037, RN08_2540, RN08_2858.
cis-3-Chloro-2-propene-1-ol <=> cis-3-Chloroallyl aldehyde. cis-3-Chloro-2-propene-1-ol + NAD+ <=> cis-3-Chloroallyl aldehyde + NADH + H+ (R05234, EC 1.1.1.1). Catalysed by alcohol dehydrogenase: RN08_1717; S-(hydroxymethyl)glutathione dehydrogenase / alcohol dehydrogenase: RN08_0850; alcohol dehydrogenase, propanol-preferring: RN08_2067.
cis-3-Chloroallyl aldehyde <=> cis-3-Chloroacrylic acid. cis-3-Chloroallyl aldehyde + H2O <=> cis-3-Chloroacrylic acid + 2 H+ (R05238, EC 1.2.1.3). Catalysed by aldehyde dehydrogenase (NAD+): RN08_0168, RN08_0253, RN08_0857.
1,3,4,6-Tetrachloro-1,4-cyclohexadiene <=> 2,4,5-Trichloro-2,5-cyclohexadiene-1-ol. 1,3,4,6-Tetrachloro-1,4-cyclohexadiene + H2O <=> 2,4,5-Trichloro-2,5-cyclohexadiene-1-ol + Hydrochloric acid (R05369, EC 3.8.1.5). Catalysed by haloalkane dehalogenase: RN08_2037, RN08_2540, RN08_2858.
2,4,5-Trichloro-2,5-cyclohexadiene-1-ol <=> 2,5-Dichloro-2,5-cyclohexadiene-1,4-diol. 2,4,5-Trichloro-2,5-cyclohexadiene-1-ol + H2O <=> 2,5-Dichloro-2,5-cyclohexadiene-1,4-diol + Hydrochloric acid (R05370, EC 3.8.1.5). Catalysed by haloalkane dehalogenase: RN08_2037, RN08_2540, RN08_2858.
Hydroxylaminobenzene <=> 2-Aminophenol. 2-Aminophenol <=> Hydroxylaminobenzene (R05383, EC 5.4.4.1). Catalysed by (hydroxyamino)benzene mutase: RN08_3389.
Benzoylacetyl-CoA <=> Benzoyl-CoA. Benzoylacetyl-CoA + CoA <=> Benzoyl-CoA + Acetyl-CoA (R05506, EC 2.3.1.16). Catalysed by acetyl-CoA acyltransferase: RN08_3922, RN08_3932, RN08_3077.
Phenylpropanoate <=> cis-3-(Carboxy-ethyl)-3,5-cyclo-hexadiene-1,2-diol. Phenylpropanoate + Oxygen + NADH + H+ <=> cis-3-(Carboxy-ethyl)-3,5-cyclo-hexadiene-1,2-diol + NAD+ (R06782, EC 1.14.12.19). Catalysed by 3-phenylpropionate/trans-cinnamate dioxygenase ferredoxin reductase component: RN08_2074.
cis-2-Chloro-4-carboxymethylenebut-2-en-1,4-olide <=> 2-Chloromaleylacetate. cis-2-Chloro-4-carboxymethylenebut-2-en-1,4-olide + H2O <=> 2-Chloromaleylacetate (R05511, EC 3.1.1.45). Catalysed by carboxymethylenebutenolidase: RN08_2277.
trans-4-Carboxymethylenebut-2-en-4-olide <=> 2-Maleylacetate. trans-4-Carboxymethylenebut-2-en-4-olide + H2O <=> 2-Maleylacetate (R06838, EC 3.1.1.45). Catalysed by carboxymethylenebutenolidase: RN08_2277.
Limonene-1,2-epoxide <=> Limonene-1,2-diol. Limonene-1,2-epoxide + H2O <=> Limonene-1,2-diol (R05784, EC 3.3.2.8). Catalysed by limonene-1,2-epoxide hydrolase: RN08_3025.
2,5-Dichloro-carboxymethylenebut-2-en-4-olide <=> 2,5-Dichloro-4-oxohex-2-enedioate. 2,5-Dichloro-carboxymethylenebut-2-en-4-olide + H2O <=> 2,5-Dichloro-4-oxohex-2-enedioate (R06835, EC 3.1.1.45). Catalysed by carboxymethylenebutenolidase: RN08_2277.
1-Hydroxymethylnaphthalene <=> 1-Naphthaldehyde. 1-Hydroxymethylnaphthalene + NAD+ <=> 1-Naphthaldehyde + NADH + H+ (R06917, EC 1.1.1.1). Catalysed by alcohol dehydrogenase: RN08_1717; S-(hydroxymethyl)glutathione dehydrogenase / alcohol dehydrogenase: RN08_0850; alcohol dehydrogenase, propanol-preferring: RN08_2067.
(2-Naphthyl)methanol <=> 2-Naphthaldehyde. (2-Naphthyl)methanol + NAD+ <=> 2-Naphthaldehyde + NADH + H+ (R06927, EC 1.1.1.1). Catalysed by alcohol dehydrogenase: RN08_1717; S-(hydroxymethyl)glutathione dehydrogenase / alcohol dehydrogenase: RN08_0850; alcohol dehydrogenase, propanol-preferring: RN08_2067.
2-Phenylacetamide <=> Phenylacetic acid. 2-Phenylacetamide + H2O <=> Phenylacetic acid + Ammonia (R02540, EC 3.5.1.4). Catalysed by amidase: RN08_1412, RN08_2619, RN08_3182, RN08_3499, RN08_3723.
beta-1,2,3,4,5,6-Hexachlorocyclohexane <=> beta-2,3,4,5,6-Pentachlorocyclohexanol. beta-1,2,3,4,5,6-Hexachlorocyclohexane + H2O <=> beta-2,3,4,5,6-Pentachlorocyclohexanol + Hydrochloric acid (R07669, EC 3.8.1.5). Catalysed by haloalkane dehalogenase: RN08_2037, RN08_2540, RN08_2858.
beta-2,3,4,5,6-Pentachlorocyclohexanol <=> beta-2,3,5,6-Tetrachloro-1,4-cyclohexanediol. beta-2,3,4,5,6-Pentachlorocyclohexanol + H2O <=> beta-2,3,5,6-Tetrachloro-1,4-cyclohexanediol + Hydrochloric acid (R07670, EC 3.8.1.5). Catalysed by haloalkane dehalogenase: RN08_2037, RN08_2540, RN08_2858.
Thiobenzamide <=> Thiobenzamide S-oxide. Thiobenzamide + Oxygen + NADPH + H+ <=> Thiobenzamide S-oxide + NADP+ + H2O (R07836, EC 1.14.13.-). Catalysed by monooxygenase: RN08_3395, RN08_4257.
Thiobenzamide S-oxide <=> Thiobenzamide S,S-dioxide. Thiobenzamide S-oxide + NADPH + H+ + Oxygen <=> Thiobenzamide S,S-dioxide + NADP+ + H2O (R07837, EC 1.14.13.-). Catalysed by monooxygenase: RN08_3395, RN08_4257.
Benzamide <=> Benzoate. Benzamide + H2O <=> Benzoate + Ammonia (R05590, EC 3.5.1.4). Catalysed by amidase: RN08_1412, RN08_2619, RN08_3182, RN08_3499, RN08_3723.
2,4-Diamino-6-nitrotoluene <=> 4-Acetamido-2-amino-6-nitrotoluene. 2,4-Diamino-6-nitrotoluene + Acetyl-CoA <=> 4-Acetamido-2-amino-6-nitrotoluene + CoA (R08036, EC 2.3.1.5). Catalysed by arylamine N-acetyltransferase: RN08_3943.
Links (R)-(+)-Citronellal and Citronellate. (R)-(+)-Citronellal + NAD+ + H2O <=> Citronellate + NADH + H+ (R08087, EC 1.2.1.-). Catalysed by citronellol/citronellal dehydrogenase: RN08_3560.
Links (S)-(-)-Citronellal and Citronellate. (S)-(-)-Citronellal + NAD+ + H2O <=> Citronellate + NADH + H+ (R08096, EC 1.2.1.-). Catalysed by citronellol/citronellal dehydrogenase: RN08_3560.
5-Fluoromuconolactone <=> 2-Maleylacetate. 5-Fluoromuconolactone + H2O <=> 2-Maleylacetate + Hydrofluoric acid (R08120, EC 3.1.1.45). Catalysed by carboxymethylenebutenolidase: RN08_2277.
4-Fluoromuconolactone <=> 2-Maleylacetate. 4-Fluoromuconolactone + H2O <=> 2-Maleylacetate + Hydrofluoric acid (R08121, EC 3.1.1.45). Catalysed by carboxymethylenebutenolidase: RN08_2277.
2,3,5-Trichlorodienelactone <=> 2,3,5-Trichloromaleylacetate. 2,3,5-Trichlorodienelactone + H2O <=> 2,3,5-Trichloromaleylacetate (R09136, EC 3.1.1.45). Catalysed by carboxymethylenebutenolidase: RN08_2277.
3-Chloro-2-methyldienelactone <=> 3-Chloro-2-methylmaleylacetate. 3-Chloro-2-methyldienelactone + H2O <=> 3-Chloro-2-methylmaleylacetate (R09220, EC 3.1.1.45). Catalysed by carboxymethylenebutenolidase: RN08_2277.
2-Chloro-5-methyl-cis-dienelactone <=> 2-Chloro-5-methylmaleylacetate. 2-Chloro-5-methyl-cis-dienelactone + H2O <=> 2-Chloro-5-methylmaleylacetate (R09222, EC 3.1.1.45). Catalysed by carboxymethylenebutenolidase: RN08_2277.
(4S)-Limonene-1,2-epoxide <=> (1R,2R,4S)-Limonene-1,2-diol. (4S)-Limonene-1,2-epoxide + H2O <=> (1R,2R,4S)-Limonene-1,2-diol (R09387, EC 3.3.2.8). Catalysed by limonene-1,2-epoxide hydrolase: RN08_3025.
Cholesterol <=> Cholest-4-en-3-one. Cholesterol + NAD+ <=> Cholest-4-en-3-one + NADH + H+ (R09920, EC 1.1.1.145, 5.3.3.1). Catalysed by 3beta-hydroxy-Delta5-steroid dehydrogenase / steroid Delta-isomerase: RN08_1242.
5-Androstene-3,17-dione <=> Androstenedione (R09955, EC 5.3.3.1). Catalysed by steroid Delta-isomerase: RN08_0849.
Links beta-Citronellol and (R)-(+)-Citronellal. beta-Citronellol + NAD+ <=> (R)-(+)-Citronellal + NADH + H+ (R10125, EC 1.1.1.-). Catalysed by citronellol/citronellal dehydrogenase: RN08_3560.
Links (-)-Citronellol and (S)-(-)-Citronellal. (-)-Citronellol + NAD+ <=> (S)-(-)-Citronellal + NADH + H+ (R10126, EC 1.1.1.-). Catalysed by citronellol/citronellal dehydrogenase: RN08_3560.
3,24-Dioxocholest-4-en-26-oyl-CoA <=> 3-Oxochol-4-en-24-oyl-CoA. 3,24-Dioxocholest-4-en-26-oyl-CoA + CoA <=> 3-Oxochol-4-en-24-oyl-CoA + Propanoyl-CoA (R13467, EC 2.3.1.16). Catalysed by acetyl-CoA acyltransferase: RN08_3922, RN08_3932, RN08_3077.
3-Oxochol-4-en-24-oyl-CoA <=> 3-Oxochol-4,22-dien-24-oyl-CoA. 3-Oxochol-4-en-24-oyl-CoA + Acceptor <=> 3-Oxochol-4,22-dien-24-oyl-CoA + Reduced acceptor (R13468, EC 1.3.99.-). Catalysed by 3-oxochol-4-en-24-oyl-CoA dehydrogenase: RN08_3950.
(22S)-Hydroxy-3-oxochol-4-en-24-oyl-CoA <=> 3,22-Dioxochol-4-en-24-oyl-CoA. (22S)-Hydroxy-3-oxochol-4-en-24-oyl-CoA + NAD+ <=> 3,22-Dioxochol-4-en-24-oyl-CoA + NADH + H+ (R13470, EC 1.1.1.-). Catalysed by (22S)-hydroxy-3-oxochol-4-en-24-oyl-CoA dehydrogenase: RN08_3860.
3,22-Dioxochol-4-en-24-oyl-CoA <=> 3-Oxopregnene-20-carboxyl-CoA. 3,22-Dioxochol-4-en-24-oyl-CoA + CoA <=> 3-Oxopregnene-20-carboxyl-CoA + Acetyl-CoA (R13471, EC 2.3.1.16). Catalysed by acetyl-CoA acyltransferase: RN08_3922, RN08_3932, RN08_3077.
3-Oxo-4,17-pregnadiene-20-carboxyl-CoA <=> 17-Hydroxy-3-oxo-4-pregnene-20-carboxyl-CoA. 3-Oxo-4,17-pregnadiene-20-carboxyl-CoA + H2O <=> 17-Hydroxy-3-oxo-4-pregnene-20-carboxyl-CoA (R13473, EC 4.2.1.-). Catalysed by 3-oxo-4,17-pregnadiene-20-carboxyl-CoA hydratase alpha subunit: RN08_3918; 3-oxo-4,17-pregnadiene-20-carboxyl-CoA hydratase beta subunit: RN08_3917.
17-Hydroxy-3-oxo-4-pregnene-20-carboxyl-CoA <=> Androstenedione. 17-Hydroxy-3-oxo-4-pregnene-20-carboxyl-CoA <=> Androstenedione + Propanoyl-CoA (R13474, EC 4.1.3.-). Catalysed by 17-hydroxy-3-oxo-4-pregnene-20-carboxyl-CoA lyase: RN08_3916.
(2E)-3-[(3aS,4S,5R,7aS)-5-Hydroxy-7a-methyl-1-oxooctahydro-1H-inden-4-yl]prop-2-enoyl-CoA <=> 3-[(3aS,4S,5R,7aS)-5-Hydroxy-7a-methyl-1-oxooctahydro-1H-inden-4-yl]-3-hydroxypropanoyl-CoA. (2E)-3-[(3aS,4S,5R,7aS)-5-Hydroxy-7a-methyl-1-oxooctahydro-1H-inden-4-yl]prop-2-enoyl-CoA + H2O <=> 3-[(3aS,4S,5R,7aS)-5-Hydroxy-7a-methyl-1-oxooctahydro-1H-inden-4-yl]-3-hydroxypropanoyl-CoA (R13477, EC 4.2.1.-). Catalysed by enoyl-CoA hydratase: RN08_0150.
3-[(3aS,4S,5R,7aS)-5-Hydroxy-7a-methyl-1-oxooctahydro-1H-inden-4-yl]-3-oxopropanoyl-CoA <=> (3aS,4S,5R,7aS)-5-Hydroxy-7a-methyl-1-oxooctahydro-1H-indene-4-carboxyl-CoA + Acetyl-CoA. 3-[(3aS,4S,5R,7aS)-5-Hydroxy-7a-methyl-1-oxooctahydro-1H-inden-4-yl]-3-oxopropanoyl-CoA + CoA <=> (3aS,4S,5R,7aS)-5-Hydroxy-7a-methyl-1-oxooctahydro-1H-indene-4-carboxyl-CoA + Acetyl-CoA (R13479, EC 2.3.1.16). Catalysed by acetyl-CoA acyltransferase: RN08_3922, RN08_3932, RN08_3077.
(3aS,4S,5R,7aS)-5-Hydroxy-7a-methyl-1-oxooctahydro-1H-indene-4-carboxyl-CoA <=> (7aS)-7a-Methyl-1,5-dioxo-2,3,5,6,7,7a-hexahydro-1H-indene-4-carboxyl-CoA (R13480). Catalysed by hydroxylacyl dehydrogenase: RN08_3935; acyl-CoA dehydrogenase: RN08_3929.
(3R)-2-(2-carboxyethyl)-3-methyl-6-oxocyclohex-1-ene-1-carboxyl-CoA <=> 9-Carboxy-6-methyl-3,7-dioxononanoyl-CoA. (3R)-2-(2-carboxyethyl)-3-methyl-6-oxocyclohex-1-ene-1-carboxyl-CoA + H2O <=> 9-Carboxy-6-methyl-3,7-dioxononanoyl-CoA (R13482, EC 4.1.-.-). Catalysed by COCHEA-CoA hydrolase alpha subunit: RN08_3927; COCHEA-CoA hydrolase beta subunit: RN08_3928.
9-Carboxy-6-methyl-3,7-dioxononanoyl-CoA <=> 7-Carboxy-4-methyl-5-oxoheptanoyl-CoA. 9-Carboxy-6-methyl-3,7-dioxononanoyl-CoA + CoA <=> 7-Carboxy-4-methyl-5-oxoheptanoyl-CoA + Acetyl-CoA (R13483, EC 2.3.1.16). Catalysed by acetyl-CoA acyltransferase: RN08_3922, RN08_3932, RN08_3077.

[Other genes on the map]
RN08_0951: fatty-acid-CoA racemase [K01796; EC 5.1.99.4]
RN08_1283: alpha-methylacyl-CoA racemase [K01796; EC 5.1.99.4]
RN08_3920: acyl-CoA dehydrogenase FadE28 [K22821; EC 1.3.99.-]
RN08_3919: acyl-CoA dehydrogenase FadE29 [K22822; EC 1.3.99.-]
RN08_3914: dehydrogenase [K28218; EC 4.2.1.-]
RN08_3941: acyl-CoA dehydrogenase FadE33 [K28221; EC 1.3.99.-]
RN08_3936: acyl-CoA dehydrogenase FadE30 [K28222; EC 1.3.99.-]
RN08_3924: short-chain type dehydrogenase/reductase [K28225; EC 1.1.-.-]
RN08_3926: enoyl-CoA hydratase EchA20 [K28227; EC 4.1.-.-]
RN08_3939: acyl-CoA dehydrogenase FadE31 [K28230; EC 1.3.99.-]
RN08_3940: acyl-CoA dehydrogenase FadE32 [K28231; EC 1.3.99.-]
RN08_2151: enoyl-CoA hydratase EchA13 [K28232; EC 4.2.1.-]

The pathway described above: Microbial metabolism in diverse environments - Mycobacterium tuberculosis variant microti
KEGG pathway mmic01120

[Modules complete in this genome]
Pentose phosphate pathway (Pentose phosphate cycle) (M00004)
Pentose phosphate pathway, oxidative phase, glucose-6P => ribulose-5P (M00006)
Pentose phosphate pathway, non-oxidative phase, fructose-6P => ribose-5P (M00007)
Assimilatory sulfate reduction, sulfate => H2S (M00176)
Dissimilatory nitrate reduction, nitrate => ammonia (M00530)
Phosphate acetyltransferase-acetate kinase pathway, acetyl-CoA => acetate (M00579)
Methylcitrate cycle (M00982)
